One subsystem of SRR9220508.asm1 (Gibbons-Lab/2021_microbiome_course_data), a genome-scale metabolic model of an organism or community that the file does not name: 3 reactions and 1 gene.
The model file names no subsystems; reactions are grouped by the subsystem or pathway that their identifiers have in BiGG, VMH, KEGG or MetaCyc, so a group may be only a fragment of its pathway.

1. 2 aminoethylphosphonate pyruvate transaminase
   2-Aminoethylphosphonate + Pyruvate <-> L-Alanine + Phosphonoacetaldehyde + H+  (cytosol)

2. Phosphonoaldehyde dehydrogenase   NADH
   NADH + O2 + Phosphonoacetaldehyde <-> H2O + NAD+ + Phosphonoacetate  (cytosol)

3. Phosphonoacetate hydrolase
   H2O + Phosphonoacetate -> Acetate + Phosphate  (cytosol)
   Genes: k141_76_104

Subsystem: Phosphonate and phosphinate metabolism